A KEGG organism pathway
Organism: Diaphorobacter sp. MNS-0 (Prokaryotes > Bacteria > Betaproteobacteria > Diaphorobacter)
The steps and any description are KEGG's general ones. This genome's genes are matched to them by orthology.
Only part of this genome's gene assignments is listed here.

## Reactions
* 3-Methyl-2-oxobutanoic acid => 2-Dehydropantoate. 5,10-Methylenetetrahydrofolate + 3-Methyl-2-oxobutanoic acid + H2O <=> Tetrahydrofolate + 2-Dehydropantoate (R01226, EC 2.1.2.11). Catalysed by 3-methyl-2-oxobutanoate hydroxymethyltransferase: panB (K2L43_15090).
* Pantetheine 4'-phosphate <=> Dephospho-CoA. ATP + Pantetheine 4'-phosphate <=> Diphosphate + Dephospho-CoA (R03035, EC 2.7.7.3). Catalysed by pantetheine-phosphate adenylyltransferase: coaD (K2L43_15175).
* (R)-Pantoate + beta-Alanine => Pantothenate. ATP + (R)-Pantoate + beta-Alanine <=> AMP + Diphosphate + Pantothenate (R02473, EC 6.3.2.1). Catalysed by pantoate--beta-alanine ligase: panC (K2L43_15095).
* Dephospho-CoA => CoA. ATP + Dephospho-CoA <=> ADP + CoA (R00130, EC 2.7.1.24). Catalysed by dephospho-CoA kinase: coaE (K2L43_04175).
* CoA + Apo-[acyl-carrier protein] => Acyl-carrier protein + Adenosine 3',5'-bisphosphate. CoA + Apo-[acyl-carrier protein] <=> Adenosine 3',5'-bisphosphate + Acyl-carrier protein (R01625, EC 2.7.8.7). Catalysed by holo-[acyl-carrier protein] synthase: acpS (K2L43_14040).
* Pyruvate => (S)-2-Acetolactate. (S)-2-Acetolactate + CO2 <=> 2 Pyruvate (R00226, EC 2.2.1.6). Catalysed by acetolactate synthase I/III small subunit: ilvN (K2L43_10815).
* (S)-2-Acetolactate => (R)-2,3-Dihydroxy-3-methylbutanoate. (R)-2,3-Dihydroxy-3-methylbutanoate + NADP+ <=> (S)-2-Acetolactate + NADPH + H+ (R04439, EC 1.1.1.86). Catalysed by ketol-acid reductoisomerase: ilvC (K2L43_10810).
* (R)-2,3-Dihydroxy-3-methylbutanoate => 3-Methyl-2-oxobutanoic acid. (R)-2,3-Dihydroxy-3-methylbutanoate <=> 3-Methyl-2-oxobutanoic acid + H2O (R04441, EC 4.2.1.9). Catalysed by dihydroxy-acid dehydratase: ilvD (K2L43_05490), ilvD (K2L43_05495).
* 3-Ureidopropionate => beta-Alanine. 3-Ureidopropionate + H2O <=> beta-Alanine + CO2 + Ammonia (R00905, EC 3.5.1.6). Catalysed by beta-ureidopropionase / N-carbamoyl-L-amino-acid hydrolase: uraD (K2L43_05735).

The pathway described above: Pantothenate and CoA biosynthesis - Diaphorobacter sp. MNS-0
KEGG pathway dim00770
Class: Metabolism > Metabolism of cofactors and vitamins

## Modules complete in this genome
* Valine/isoleucine biosynthesis, pyruvate => valine / 2-oxobutanoate => isoleucine (M00019)
* Pantothenate biosynthesis, valine/L-aspartate => pantothenate (M00119)
* Coenzyme A biosynthesis, pantothenate => CoA (M00120)
